Fructose and mannose metabolism in an organism or community that the file does not name
Subsystem of tscotoductus (SophiaSantos/DesignOptimizationMicrobialCommunities), a genome-scale metabolic model of an organism or community that the file does not name. It holds 3 reactions.
The model file names no subsystems; reactions are grouped by the subsystem or pathway that their identifiers have in BiGG, VMH, KEGG or MetaCyc, so a group may be only a fragment of its pathway.

1. D-Mannose 6-phosphate <=> beta-D-Fructose 6-phosphate (R01819__cytop)
   D-Mannose 6-phosphate <=> beta-D-Fructose 6-phosphate  (cytoplasmic)

2. ATP + D-Fructose <=> ADP + D-Fructose 1-phosphate (R00866__cytop)
   D-Fructose + ATP <=> ADP + D-Fructose 1-phosphate  (cytoplasmic)

3. D-Fructose 1-phosphate <=> Glycerone phosphate + D-Glyceraldehyde (R02568__cytop)
   D-Fructose 1-phosphate <=> D-Glyceraldehyde + Glycerone phosphate  (cytoplasmic)